Valine, leucine and isoleucine biosynthesis in Yarrowia lipolytica CLIB122
Subsystem of blankName (SysBioChalmers/Yarrowia_Multifactor), a genome-scale metabolic model of Yarrowia lipolytica CLIB122. It holds 31 reactions and 13 genes.

- L-valine + 2-oxoglutarate + 0.0095703 prot_Q6CAN4 => L-glutamate + 3-methyl-2-oxobutanoate in the cytoplasm. valine transaminase, encoded by YALI0D01265g. Closed in the default model.
- H2O + 3-methyl-2-oxobutanoate + acetyl-CoA + 1.28896 prot_Q6CFF6 => H+_p+1 + 2-isopropylmalate + CoA in the cytoplasm. 2-isopropylmalate synthase, encoded by YALI0B07447g.
- H+_p+1 + (2S)-2-isopropyl-3-oxosuccinate + 39.9625 prot_Q6CAN4 => 4-methyl-2-oxopentanoate + CO2 in the cytoplasm. 2-oxo-4-methyl-3-carboxypentanoate decarboxylation, encoded by YALI0D01265g. Closed in the default model.
- 2-isopropylmalate + 3.12666 prot_Q6CG29 => H2O + 2-isopropylmaleic acid in the cytoplasm. 2-isopropylmalate hydratase (reversible), encoded by YALI0B01364g.
- H2O + 2-isopropylmaleic acid + 0.313507 prot_Q6CG29 => 2-isopropylmalate in the cytoplasm. 2-isopropylmalate hydratase, encoded by YALI0B01364g.
- H2O + 2-isopropylmaleic acid + 0.313507 prot_Q6CG29 => (2R,3S)-3-isopropylmalate in the cytoplasm. 3-isopropylmalate dehydratase (reversible), encoded by YALI0B01364g.
- (2R,3S)-3-isopropylmalate + 1.43323 prot_Q6CG29 => H2O + 2-isopropylmaleic acid in the cytoplasm. 3-isopropylmalate dehydratase, encoded by YALI0B01364g.
- (2R,3S)-3-isopropylmalate + NAD + 0.301104 prot_P18120 => H+_p+1 + NADH + (2S)-2-isopropyl-3-oxosuccinate in the cytoplasm. 3-isopropylmalate dehydrogenase, encoded by YALI0C00407g.
- L-valine + tRNA(Val) + ATP + 0.655356 prot_Q6C109 => Val-tRNA(Val)_C20H30N6O11PR(C5H8O6PR)n + diphosphate + AMP in the cytoplasm. valyl-tRNA synthetase, encoded by YALI0F20218g.
- (R)-2,3-dihydroxy-3-methylbutanoate [mitochondrion] + 8.53541 prot_Q6CAY2 [cytoplasm] => H2O [mitochondrion] + 3-methyl-2-oxobutanoate [mitochondrion]. dihydroxy-acid dehydratase (2,3-dihydroxy-3-methylbutanoate), encoded by YALI0C23408g.
- L-glutamate [mitochondrion] + 3-methyl-2-oxobutanoate [mitochondrion] + 0.0110036 prot_Q6CAN4 [cytoplasm] => L-valine [mitochondrion] + 2-oxoglutarate [mitochondrion]. valine transaminase, mitochondiral (reversible), encoded by YALI0D01265g.
- L-valine [mitochondrion] + 2-oxoglutarate [mitochondrion] + 0.0095703 prot_Q6CAN4 [cytoplasm] => L-glutamate [mitochondrion] + 3-methyl-2-oxobutanoate [mitochondrion]. valine transaminase, mitochondiral, encoded by YALI0D01265g.
- L-glutamate [mitochondrion] + (S)-3-methyl-2-oxopentanoate [mitochondrion] + 0.0110036 prot_Q6CAN4 [cytoplasm] => 2-oxoglutarate [mitochondrion] + L-isoleucine [mitochondrion]. isoleucine transaminase (reversible), encoded by YALI0D01265g.
- 2-oxoglutarate [mitochondrion] + L-isoleucine [mitochondrion] + 0.0110036 prot_Q6CAN4 [cytoplasm] => L-glutamate [mitochondrion] + (S)-3-methyl-2-oxopentanoate [mitochondrion]. isoleucine transaminase, encoded by YALI0D01265g.
- L-glutamate [mitochondrion] + 4-methyl-2-oxopentanoate [mitochondrion] + 0.0110036 prot_Q6CAN4 [cytoplasm] => 2-oxoglutarate [mitochondrion] + L-leucine [mitochondrion]. leucine transaminase (reversible), encoded by YALI0D01265g.
- 2-oxoglutarate [mitochondrion] + L-leucine [mitochondrion] + 0.0131725 prot_Q6CAN4 [cytoplasm] => L-glutamate [mitochondrion] + 4-methyl-2-oxopentanoate [mitochondrion]. leucine transaminase, encoded by YALI0D01265g.
- ATP [mitochondrion] + L-leucine [mitochondrion] + tRNA(Leu), mitchondrial [mitochondrion] + 0.676741 prot_Q6C363 [cytoplasm] => diphosphate [mitochondrion] + AMP [mitochondrion] + Leu-tRNA(Leu)_C21H32N6O11PR(C5H8O6PR)n [mitochondrion]. leucyl-tRNA synthetase, encoded by YALI0F02299g.
- ATP [mitochondrion] + L-isoleucine [mitochondrion] + tRNA(Ile), mitchondrial [mitochondrion] + 0.375238 prot_Q6CCB9 [cytoplasm] => diphosphate [mitochondrion] + AMP [mitochondrion] + Ile-tRNA(Ile)_C21H32N6O11PR(C5H8O6PR)n [mitochondrion]. isoleucyl-tRNA synthetase, encoded by YALI0C10780g.
- H2O [mitochondrion] + 3-methyl-2-oxobutanoate [mitochondrion] + acetyl-CoA [mitochondrion] + 1.28896 prot_Q6CFF6 [cytoplasm] => H+_p+1 [mitochondrion] + 2-isopropylmalate [mitochondrion] + CoA [mitochondrion]. 2-isopropylmalate synthase, encoded by YALI0B07447g.
- H+_p+1 [mitochondrion] + 2-oxobutanoate [mitochondrion] + pyruvate [mitochondrion] + 0.169605 prot_Q6CDI5 [cytoplasm] => (S)-2-acetyl-2-hydroxybutanoate [mitochondrion] + CO2 [mitochondrion]. 2-aceto-2-hydroxybutanoate synthase, encoded by YALI0C00253g.
- NADPH [mitochondrion] + H+_p+1 [mitochondrion] + (S)-2-acetyl-2-hydroxybutanoate [mitochondrion] + 12.517 prot_Q6CAF8 [cytoplasm] => NADP(+) [mitochondrion] + (2R,3R)-2,3-dihydroxy-3-methylpentanoate [mitochondrion]. ketol-acid reductoisomerase (2-aceto-2-hydroxybutanoate), encoded by YALI0D03135g.
- (2R,3R)-2,3-dihydroxy-3-methylpentanoate [mitochondrion] + 7.14982 prot_Q6CAY2 [cytoplasm] => H2O [mitochondrion] + (S)-3-methyl-2-oxopentanoate [mitochondrion]. dihydroxy-acid dehydratase (2,3-dihydroxy-3-methylpentanoate), encoded by YALI0C23408g.
- H+_p+1 [mitochondrion] + 2-oxobutanoate [mitochondrion] + pyruvate [mitochondrion] + 0.0731221 prot_Q6CCG2 [cytoplasm] + 0.169605 prot_Q6CDI5 [cytoplasm] => (S)-2-acetyl-2-hydroxybutanoate [mitochondrion] + CO2 [mitochondrion]. 2-aceto-2-hydroxybutanoate synthase, encoded by YALI0C09636g and YALI0C00253g.
- H+_p+1 [mitochondrion] + (2S)-2-isopropyl-3-oxosuccinate [mitochondrion] + 0.34153 prot_Q6CAN4 [cytoplasm] => CO2 [mitochondrion] + 4-methyl-2-oxopentanoate [mitochondrion]. 2-oxo-4-methyl-3-carboxypentanoate decarboxylation, encoded by YALI0D01265g.
- H+_p+1 [mitochondrion] + 2 pyruvate [mitochondrion] + 0.169605 prot_Q6CDI5 [cytoplasm] => 2-acetyllactic acid [mitochondrion] + CO2 [mitochondrion]. acetolactate synthase, encoded by YALI0C00253g.
- H+_p+1 [mitochondrion] + 2 pyruvate [mitochondrion] + 0.0731221 prot_Q6CCG2 [cytoplasm] + 0.169605 prot_Q6CDI5 [cytoplasm] => 2-acetyllactic acid [mitochondrion] + CO2 [mitochondrion]. acetolactate synthase, encoded by YALI0C09636g and YALI0C00253g.
- L-valine [mitochondrion] + tRNA(Val), mitchondrial [mitochondrion] + ATP [mitochondrion] + 0.655356 prot_Q6C109 [cytoplasm] => Val-tRNA(Val)_C20H30N6O11PR(C5H8O6PR)n [mitochondrion] + diphosphate [mitochondrion] + AMP [mitochondrion]. valyl-tRNA synthetase, encoded by YALI0F20218g.
- 2-oxoglutarate + L-isoleucine + 0.0110036 prot_Q6CAN4 => L-glutamate + (S)-3-methyl-2-oxopentanoate in the cytoplasm. isoleucine transaminase, encoded by YALI0D01265g. Closed in the default model.
- ATP + L-isoleucine + tRNA(Ile) + 0.427957 prot_Q6CIA2 => diphosphate + Ile-tRNA(Ile)_C21H32N6O11PR(C5H8O6PR)n + AMP in the cytoplasm. isoleucyl-tRNA synthetase, encoded by YALI0A00264g.
- 2-oxoglutarate + L-leucine + 0.0131725 prot_Q6CAN4 => L-glutamate + 4-methyl-2-oxopentanoate in the cytoplasm. leucine transaminase, encoded by YALI0D01265g. Closed in the default model.
- ATP + L-leucine + tRNA(Leu) + 0.913178 prot_Q6C4Q2 => diphosphate + Leu-tRNA(Leu)_C21H32N6O11PR(C5H8O6PR)n + AMP in the cytoplasm. leucyl-tRNA synthetase, encoded by YALI0E24607g.

Genes: YALI0D01265g, YALI0F20218g, YALI0C00253g, YALI0C09636g, YALI0B01364g, YALI0B07447g, YALI0C23408g, YALI0C00407g, YALI0A00264g, YALI0C10780g, YALI0D03135g, YALI0E24607g, YALI0F02299g